One subsystem of Methylocella (SergioBordel/ModelsMethanotrophs), a genome-scale metabolic model of an organism or community that the file does not name: 6 reactions and 4 genes.
The model file names no subsystems; reactions are grouped by the subsystem or pathway that their identifiers have in BiGG, VMH, KEGG or MetaCyc, so a group may be only a fragment of its pathway.

1. 3 oxopropanoate NADP plus oxidoreductase CoA malonylating, EC 1.2.1.-, 1.2.1.18, 1.2.1.75
   NADP + CoA + 3-Oxopropanoate <=> NADPH + H+ + Malonyl-CoA  (cytosol_0)
   Genes: 6666666_._455589_._peg_._4056

2. ATP propanoate phosphotransferase, EC 2.7.2.1, 2.7.2.15
   ATP + Propionate <=> ADP + Propionyl phosphate  (cytosol_0)
   Genes: 6666666_._455589_._peg_._3132 or 6666666_._455589_._peg_._3445

3. propanoyl CoA phosphate propanoyltransferase, EC 2.3.1.-, 2.3.1.222, 2.3.1.8
   Phosphate + Propionyl-CoA <=> CoA + Propionyl phosphate  (cytosol_0)

4. Acetoacetyl-CoA:acetate CoA-transferase, EC 2.8.3.-, 2.8.3.8
   Acetate + Acetoacetyl-CoA <=> Acetyl-CoA + Acetoacetate  (cytosol_0)

5. Malonyl CoA pyruvate carboxytransferase, EC 2.1.3.1
   Acetyl-CoA + Oxaloacetate => Pyruvate + Malonyl-CoA  (cytosol_0)
   Genes: 6666666_._455589_._peg_._4437

6. (S)-2-Methyl-3-oxopropanoyl-CoA:pyruvate carboxyltransferase, EC 2.1.3.1
   Pyruvate + D-methylmalonyl-CoA <=> Oxaloacetate + Propionyl-CoA  (cytosol_0)
   Genes: 6666666_._455589_._peg_._4437

Genes: 6666666_._455589_._peg_._4437, 6666666_._455589_._peg_._4056, 6666666_._455589_._peg_._3132, 6666666_._455589_._peg_._3445

Subsystem: Propanoate metabolism